One subsystem of Path2Models BMID000000140671, a genome-scale metabolic model of Clostridium botulinum (strain Okra / Type B1): 3 reactions and 7 genes.
The model assigns no subsystems; reactions are grouped by the KEGG pathway of their KEGG reaction, so a group may be only a fragment of its pathway. Arrows are two-way because the pipeline did not curate directions.

- (6R)-5,10-methylenetetrahydrofolate + H2O + glycine ⇌ L-serine + (6S)-5,6,7,8-tetrahydrofolate in the intracellular. 5,10-Methylenetetrahydrofolate:glycine hydroxymethyltransferase (EC 2.1.2.1), encoded by CLD_1970 or CLD_0070 or MetaCyc_GCNI_2636_MONOMER.
- H(+) + diphosphate(3-) + AMP + L-asparagine zwitterion ⇌ NH4(+) + ATP + L-aspartate(1-) in the intracellular. L-aspartate:ammonia ligase (AMP-forming) (EC 6.3.1.1, 6.3.5.4), encoded by CLD_3049 or CLD_2120 or MetaCyc_GCNI_1564_MONOMER.
- NH4(+) + L-aspartate(1-) ⇌ L-asparagine zwitterion + H2O in the intracellular. L-Asparagine amidohydrolase (EC 3.5.1.1, 3.5.1.38, 3.5.5.4), encoded by CLD_2120 or CLD_3049 or MetaCyc_GCNI_2487_MONOMER.

Genes: CLD_3049, CLD_2120, MetaCyc_GCNI_1564_MONOMER, MetaCyc_GCNI_2487_MONOMER, CLD_1970, CLD_0070, MetaCyc_GCNI_2636_MONOMER

Subsystem: Cyanoamino acid metabolism